Reactions with no subsystem in Toxoplasma gondii ME49 (part 1 of 2)
Subsystem of model_Tgondii_diamond (BioSystemsUM/merlinv4_paper), a genome-scale metabolic model of Toxoplasma gondii ME49. It holds 199 reactions and 280 genes.

1. L-Tryptophan + Tetrahydropteridine + Oxygen <=> 5-Hydroxy-L-tryptophan + 4a-Hydroxy-5,6,7,8-tetrahydropteridine (R12542__in), EC 1.14.16.4
   Oxygen + Tetrahydropteridine + L-Tryptophan <-> 4a-Hydroxy-5,6,7,8-tetrahydropteridine + 5-Hydroxy-L-tryptophan  (inside)
   Genes: AAH1 or TGME49_212710 or AAH2
   KEGG R12542

2. L-Phenylalanine + Tetrahydropteridine + Oxygen <=> L-Tyrosine + 4a-Hydroxy-5,6,7,8-tetrahydropteridine (R12540__in), EC 1.14.16.1
   Oxygen + Tetrahydropteridine + L-Phenylalanine <-> 4a-Hydroxy-5,6,7,8-tetrahydropteridine + L-Tyrosine  (inside)
   Genes: TGME49_212710 or AAH1 or AAH2
   KEGG R12540

3. 5alpha-Cholestan-3-one + NADP+ <=> Cholest-4-en-3-one + NADPH + H+ (R02610__in), EC 1.3.1.22
   NADP+ + 5alpha-Cholestan-3-one <-> H+ + NADPH + Cholest-4-en-3-one  (inside)
   Genes: TGME49_304480
   KEGG R02610

4. dATP + D-Fructose <=> dADP + D-Fructose 6-phosphate (R01140__in), EC 2.7.1.1
   dATP + D-Fructose <-> dADP + D-Fructose 6-phosphate  (inside)
   Genes: TGME49_265450
   KEGG R01140

5. Sedoheptulose 7-phosphate + D-Glyceraldehyde 3-phosphate <=> D-Erythrose 4-phosphate + D-Fructose 6-phosphate (R08575__in), EC 2.2.1.2
   Sedoheptulose 7-phosphate + D-Glyceraldehyde 3-phosphate <-> D-Fructose 6-phosphate + D-Erythrose 4-phosphate  (inside)
   Genes: TGME49_229360
   KEGG R08575

6. ITP + D-Fructose <=> IDP + D-Fructose 6-phosphate (R00876__in), EC 2.7.1.1
   ITP + D-Fructose <-> D-Fructose 6-phosphate + IDP  (inside)
   Genes: TGME49_265450
   KEGG R00876

7. Diphosphate + D-Fructose 6-phosphate <=> Orthophosphate + D-Fructose 1,6-bisphosphate (R00764__in), EC 2.7.1.90
   Diphosphate + D-Fructose 6-phosphate <-> Orthophosphate + D-Fructose 1,6-bisphosphate  (inside)
   Genes: TGME49_281400 or TGME49_240890 or PFKII
   KEGG R00764

8. D-Mannose 6-phosphate <=> D-Fructose 6-phosphate (R00772__in), EC 5.3.1.8
   D-Mannose 6-phosphate <-> D-Fructose 6-phosphate  (inside)
   Genes: TGME49_260140
   KEGG R00772

9. ITP + D-Glucose <=> IDP + D-Glucose 6-phosphate (R00725__in), EC 2.7.1.1
   ITP + D-Glucose <-> D-Glucose 6-phosphate + IDP  (inside)
   Genes: TGME49_265450
   KEGG R00725

10. D-Glucose 6-phosphate + NADP+ <=> D-Glucono-1,5-lactone 6-phosphate + NADPH + H+ (R00835__in), EC 1.1.1.49, 1.1.1.363
   D-Glucose 6-phosphate + NADP+ <-> D-Glucono-1,5-lactone 6-phosphate + H+ + NADPH  (inside)
   Genes: TGME49_294200
   KEGG R00835

11. UDP-glucose + D-Glucose 6-phosphate <=> UDP + alpha,alpha'-Trehalose 6-phosphate (R00836__in), EC 2.4.1.15
   D-Glucose 6-phosphate + UDP-glucose <-> alpha,alpha'-Trehalose 6-phosphate + UDP  (inside)
   Genes: TGME49_297720
   KEGG R00836

12. dATP + D-Glucose <=> dADP + D-Glucose 6-phosphate (R01139__in), EC 2.7.1.1
   D-Glucose + dATP <-> D-Glucose 6-phosphate + dADP  (inside)
   Genes: TGME49_265450
   KEGG R01139

13. dATP + D-Hexose <=> dADP + D-Hexose 6-phosphate (R02850__in), EC 2.7.1.1
   D-Hexose + dATP <-> dADP + D-Hexose 6-phosphate  (inside)
   Genes: TGME49_265450
   KEGG R02850

14. dATP + D-Sorbitol <=> dADP + Sorbitol 6-phosphate (R02868__in), EC 2.7.1.1
   D-Sorbitol + dATP <-> dADP + Sorbitol 6-phosphate  (inside)
   Genes: TGME49_265450
   KEGG R02868

15. dATP + D-Glucosamine <=> dADP + D-Glucosamine 6-phosphate (R01965__in), EC 2.7.1.1
   dATP + D-Glucosamine <-> dADP + D-Glucosamine 6-phosphate  (inside)
   Genes: TGME49_265450
   KEGG R01965

16. dATP + D-Mannose <=> dADP + D-Mannose 6-phosphate (R01330__in), EC 2.7.1.1
   dATP + D-Mannose <-> dADP + D-Mannose 6-phosphate  (inside)
   Genes: TGME49_265450
   KEGG R01330

17. ITP + D-Mannose <=> IDP + D-Mannose 6-phosphate (R01327__in), EC 2.7.1.1
   ITP + D-Mannose <-> D-Mannose 6-phosphate + IDP  (inside)
   Genes: TGME49_265450
   KEGG R01327

18. ITP + Pyruvate <=> IDP + Phosphoenolpyruvate (R00724__in), EC 2.7.1.40
   ITP + Pyruvate <-> Phosphoenolpyruvate + IDP  (inside)
   Genes: PYKI or TGME49_262620 or PYKII
   KEGG R00724

19. CTP + Pyruvate <=> CDP + Phosphoenolpyruvate (R00572__in), EC 2.7.1.40
   Pyruvate + CTP <-> Phosphoenolpyruvate + CDP  (inside)
   Genes: TGME49_262620 or PYKI or PYKII
   KEGG R00572

20. UTP + Pyruvate <=> UDP + Phosphoenolpyruvate (R00659__in), EC 2.7.1.40
   UTP + Pyruvate <-> Phosphoenolpyruvate + UDP  (inside)
   Genes: TGME49_262620 or PYKII or PYKI
   KEGG R00659

21. ITP + D-Hexose <=> IDP + D-Hexose 6-phosphate (R02849__in), EC 2.7.1.1
   ITP + D-Hexose <-> IDP + D-Hexose 6-phosphate  (inside)
   Genes: TGME49_265450
   KEGG R02849

22. ITP + D-Sorbitol <=> IDP + Sorbitol 6-phosphate (R02867__in), EC 2.7.1.1
   ITP + D-Sorbitol <-> Sorbitol 6-phosphate + IDP  (inside)
   Genes: TGME49_265450
   KEGG R02867

23. ITP + D-Glucosamine <=> IDP + D-Glucosamine 6-phosphate (R01964__in), EC 2.7.1.1
   ITP + D-Glucosamine <-> D-Glucosamine 6-phosphate + IDP  (inside)
   Genes: TGME49_265450
   KEGG R01964

24. ATP + D-Sorbitol <=> ADP + Sorbitol 6-phosphate (R02865__in), EC 2.7.1.1
   D-Sorbitol + ATP <-> ADP + Sorbitol 6-phosphate  (inside)
   Genes: TGME49_265450
   KEGG R02865

25. ATP + D-Hexose <=> ADP + D-Hexose 6-phosphate (R02848__in), EC 2.7.1.1
   D-Hexose + ATP <-> ADP + D-Hexose 6-phosphate  (inside)
   Genes: TGME49_265450
   KEGG R02848

26. N-Acetyl-D-galactosamine + ATP <=> N-Acetyl-alpha-D-galactosamine 1-phosphate + ADP (R08967__in), EC 2.7.1.162, 2.7.1.157
   ATP + N-Acetyl-D-galactosamine <-> ADP + N-Acetyl-alpha-D-galactosamine 1-phosphate  (inside)
   Genes: TGME49_229780
   KEGG R08967

27. 2-Propynal + NAD+ + H2O <=> Propynoate + NADH + H+ (R02940__in), EC 1.2.1.3
   H2O + NAD+ + 2-Propynal <-> Propynoate + H+ + NADH  (inside)
   Genes: TGME49_288450 or TGME49_264000
   KEGG R02940

28. Oxygen + 4 Ferrocytochrome c + 4 H+ <=> 4 Ferricytochrome c + 2 H2O (R00081__in), EC 1.7.2.1, 7.1.1.9
   Oxygen + 4 H+ + 4 Ferrocytochrome c <-> 2 H2O + 4 Ferricytochrome c  (inside)
   Genes: TGME49_322600 or TGME49_323400 or TGME49_237120 or TGME49_310470
   KEGG R00081

29. (6R)-6beta-Hydroxy-1,4,5,6-tetrahydronicotinamide-adenine dinucleotide <=> (6S)-6beta-Hydroxy-1,4,5,6-tetrahydronicotinamide-adenine dinucleotide (R10280__in), EC 5.1.99.6
   (6R)-6beta-Hydroxy-1,4,5,6-tetrahydronicotinamide-adenine dinucleotide <-> (6S)-6beta-Hydroxy-1,4,5,6-tetrahydronicotinamide-adenine dinucleotide  (inside)
   Genes: TGME49_255900 or TGME49_249650
   KEGG R10280

30. ATP + (6S)-6beta-Hydroxy-1,4,5,6-tetrahydronicotinamide-adenine dinucleotide <=> ADP + Orthophosphate + NADH (R00129__in), EC 4.2.1.93
   (6S)-6beta-Hydroxy-1,4,5,6-tetrahydronicotinamide-adenine dinucleotide + ATP <-> ADP + NADH + Orthophosphate  (inside)
   Genes: TGME49_258160
   KEGG R00129

31. Alditol + NAD+ <=> Aldose + NADH + H+ (R02819__in), EC 1.1.1.21
   NAD+ + Alditol <-> Aldose + H+ + NADH  (inside)
   Genes: TGME49_270100 or TGME49_281620
   KEGG R02819

32. Alditol + NADP+ <=> Aldose + NADPH + H+ (R02820__in), EC 1.1.1.21
   NADP+ + Alditol <-> Aldose + H+ + NADPH  (inside)
   Genes: TGME49_281620 or TGME49_270100
   KEGG R02820

33. Monoamide of dicarboxylate + H2O <=> Dicarboxylate + Ammonia (R03804__in), EC 3.5.1.3
   Monoamide of dicarboxylate + H2O <-> Ammonia + Dicarboxylate  (inside)
   Genes: TGME49_265860
   KEGG R03804

34. Prenyl-L-cysteine + Oxygen + H2O <=> Prenal + L-Cysteine + Hydrogen peroxide (R07360__in), EC 1.8.3.5
   H2O + Prenyl-L-cysteine + Oxygen <-> Prenal + L-Cysteine + Hydrogen peroxide  (inside)
   Genes: TGME49_236010 or TGME49_248990
   KEGG R07360

35. L-Cystathionine <=> L-Cysteine + 2-Aminobut-2-enoate (R08632__in), EC 4.4.1.1
   L-Cystathionine <-> 2-Aminobut-2-enoate + L-Cysteine  (inside)
   Genes: TGME49_312930
   KEGG R08632

36. O-Acetyl-L-serine + Thiosulfate + Thioredoxin + H+ <=> L-Cysteine + Sulfite + Thioredoxin disulfide + Acetate (R04859__in), EC 2.5.1.47, 2.5.1.49
   Thiosulfate + H+ + Thioredoxin + O-Acetyl-L-serine <-> Sulfite + Acetate + L-Cysteine + Thioredoxin disulfide  (inside)
   Genes: TGME49_278910
   KEGG R04859

37. N-Acetyl-D-glucosaminylphosphatidylinositol + H2O <=> 6-(alpha-D-Glucosaminyl)-1-phosphatidyl-1D-myo-inositol + Acetate (R03482__in), EC 3.5.1.89
   H2O + N-Acetyl-D-glucosaminylphosphatidylinositol <-> Acetate + 6-(alpha-D-Glucosaminyl)-1-phosphatidyl-1D-myo-inositol  (inside)
   Genes: TGME49_258110
   KEGG R03482

38. O-Acetyl-L-serine + Hydrogen selenide <=> L-Selenocysteine + Acetate (R03601__in), EC 2.5.1.47
   Hydrogen selenide + O-Acetyl-L-serine <-> Acetate + L-Selenocysteine  (inside)
   Genes: TGME49_278910
   KEGG R03601

39. L-Selenocystathionine + H2O <=> L-Selenocysteine + Ammonia + 2-Oxobutanoate (R04930__in), EC 4.4.1.1
   H2O + L-Selenocystathionine <-> 2-Oxobutanoate + Ammonia + L-Selenocysteine  (inside)
   Genes: TGME49_312930
   KEGG R04930

40. Thioredoxin + ROOH <=> Thioredoxin disulfide + H2O + ROH (R12570__in), EC 1.11.1.24
   ROOH + Thioredoxin <-> H2O + ROH + Thioredoxin disulfide  (inside)
   Genes: TGME49_217890
   KEGG R12570

41. L-Methionine + Thioredoxin disulfide + H2O <=> L-Methionine (S)-S-oxide + Thioredoxin (R07606__in), EC 1.8.4.11, 1.8.4.13
   H2O + L-Methionine + Thioredoxin disulfide <-> Thioredoxin + L-Methionine (S)-S-oxide  (inside)
   Genes: TGME49_225470
   KEGG R07606

42. Thioredoxin + NADP+ <=> Thioredoxin disulfide + NADPH + H+ (R02016__in), EC 1.8.1.9
   NADP+ + Thioredoxin <-> H+ + NADPH + Thioredoxin disulfide  (inside)
   Genes: TGME49_309730
   KEGG R02016

43. [Reduced NADPH---hemoprotein reductase] + Alkane + Oxygen <=> [Oxidized NADPH---hemoprotein reductase] + ROH + H2O (R04122__in), EC 1.14.14.1
   Oxygen + Alkane + [Reduced NADPH---hemoprotein reductase] <-> H2O + [Oxidized NADPH---hemoprotein reductase] + ROH  (inside)
   Genes: TGME49_288210 or TGME49_315770
   KEGG R04122

44. NADH + ROOH + H+ <=> NAD+ + H2O + ROH (R12579__in), EC 1.11.1.26
   H+ + ROOH + NADH <-> H2O + NAD+ + ROH  (inside)
   Genes: PRX3
   KEGG R12579

45. [Oxidized NADPH---hemoprotein reductase] + NADPH + H+ <=> [Reduced NADPH---hemoprotein reductase] + NADP+ (R08551__in), EC 1.6.2.4
   [Oxidized NADPH---hemoprotein reductase] + H+ + NADPH <-> NADP+ + [Reduced NADPH---hemoprotein reductase]  (inside)
   Genes: TGME49_249320 or TGME49_219630
   KEGG R08551

46. L-Homocysteine <=> Hydrogen sulfide + 2-Aminobut-2-enoate (R08633__in), EC 4.4.1.2
   L-Homocysteine <-> Hydrogen sulfide + 2-Aminobut-2-enoate  (inside)
   Genes: TGME49_312930
   KEGG R08633

47. alpha-D-Galactosyl-(1->4)-beta-D-galactosyl-(1->4)-beta-D-glucosyl-(1<->1)-ceramide + H2O <=> D-Galactose + Lactosylceramide (R03618__in), EC 3.2.1.22, 3.2.1.47
   H2O + alpha-D-Galactosyl-(1->4)-beta-D-galactosyl-(1->4)-beta-D-glucosyl-(1<->1)-ceramide <-> D-Galactose + Lactosylceramide  (inside)
   Genes: TGME49_254880
   KEGG R03618

48. Lactose + H2O <=> D-Glucose + D-Galactose (R01100__in), EC 3.2.1.23, 3.2.1.108
   H2O + Lactose <-> D-Glucose + D-Galactose  (inside)
   Genes: TGME49_320588
   KEGG R01100

49. NADPH + 2 Ferricytochrome b5 <=> NADP+ + 2 Ferrocytochrome b5 (R08539__in), EC 1.6.2.4
   2 Ferricytochrome b5 + NADPH <-> NADP+ + 2 Ferrocytochrome b5  (inside)
   Genes: TGME49_249320 or TGME49_219630
   KEGG R08539

50. ATP + Phytic acid <=> ADP + 1-Diphosinositol pentakisphosphate (R05799__in), EC 2.7.4.24
   Phytic acid + ATP <-> ADP + 1-Diphosinositol pentakisphosphate  (inside)
   Genes: TGME49_304650
   KEGG R05799

51. ATP + 1-Diphosinositol pentakisphosphate <=> ADP + 1D-myo-Inositol 1,5-bis(diphosphate) 2,3,4,6-tetrakisphosphate (R10548__in), EC 2.7.4.21
   ATP + 1-Diphosinositol pentakisphosphate <-> 1D-myo-Inositol 1,5-bis(diphosphate) 2,3,4,6-tetrakisphosphate + ADP  (inside)
   Genes: TGME49_304650
   KEGG R10548

52. ATP + 5-PP-InsP5 <=> ADP + 1D-myo-Inositol 1,5-bis(diphosphate) 2,3,4,6-tetrakisphosphate (R08964__in), EC 2.7.4.24
   ATP + 5-PP-InsP5 <-> 1D-myo-Inositol 1,5-bis(diphosphate) 2,3,4,6-tetrakisphosphate + ADP  (inside)
   Genes: TGME49_304650
   KEGG R08964

53. 1-Phosphatidyl-1D-myo-inositol 3,4-bisphosphate + H2O <=> 1-Phosphatidyl-1D-myo-inositol 4-phosphate + Orthophosphate (R06875__in), EC 3.1.3.64
   H2O + 1-Phosphatidyl-1D-myo-inositol 3,4-bisphosphate <-> Orthophosphate + 1-Phosphatidyl-1D-myo-inositol 4-phosphate  (inside)
   Genes: TGME49_316230
   KEGG R06875

54. 1-Phosphatidyl-1D-myo-inositol 4-phosphate + H2O <=> 1D-myo-Inositol 1,4-bisphosphate + 1,2-Diacyl-sn-glycerol (R10952__in), EC 3.1.4.11
   H2O + 1-Phosphatidyl-1D-myo-inositol 4-phosphate <-> 1,2-Diacyl-sn-glycerol + 1D-myo-Inositol 1,4-bisphosphate  (inside)
   Genes: PIPLC
   KEGG R10952

55. 2,3-Dehydroacyl-CoA + 1,2-Diacyl-sn-glycerol <=> CoA + Triacylglycerol (R02694__in), EC 2.3.1.20
   1,2-Diacyl-sn-glycerol + 2,3-Dehydroacyl-CoA <-> Triacylglycerol + CoA  (inside)
   Genes: TGME49_255980 or TGME49_232730
   KEGG R02694

56. 1,2-Diacyl-sn-glycerol + H2O <=> 2-Acylglycerol + Fatty acid (R02688__in), EC 3.1.1.3
   H2O + 1,2-Diacyl-sn-glycerol <-> 2-Acylglycerol + Fatty acid  (inside)
   Genes: TGME49_305140 or TGME49_238200 or TGME49_250360 or TGME49_293240
   KEGG R02688

57. Plasmenylcholine + H2O <=> 1-(1-Alkenyl)-sn-glycero-3-phosphocholine + Fatty acid (R03107__in), EC 3.1.1.4
   H2O + Plasmenylcholine <-> Fatty acid + 1-(1-Alkenyl)-sn-glycero-3-phosphocholine  (inside)
   Genes: TGME49_261230 or TGME49_309210 or TGME49_255510 or TGME49_254420 or TGME49_216680
   KEGG R03107

58. Acyl-CoA + 2-Acylglycerol <=> CoA + Diacylglycerol (R01368__in), EC 2.3.1.22
   2-Acylglycerol + Acyl-CoA <-> Diacylglycerol + CoA  (inside)
   Genes: TGME49_226370
   KEGG R01368

59. 2,3-Dehydroacyl-CoA + 2-Acylglycerol <=> CoA + 1,2-Diacyl-sn-glycerol (R03838__in), EC 2.3.1.22
   2-Acylglycerol + 2,3-Dehydroacyl-CoA <-> 1,2-Diacyl-sn-glycerol + CoA  (inside)
   Genes: TGME49_226370
   KEGG R03838

60. Propane-1,2-diol + NADP+ <=> Lactaldehyde + NADPH + H+ (R02577__in), EC 1.1.1.21
   Propane-1,2-diol + NADP+ <-> H+ + NADPH + Lactaldehyde  (inside)
   Genes: TGME49_270100 or TGME49_281620
   KEGG R02577

61. Lactaldehyde + NAD+ <=> Methylglyoxal + NADH + H+ (R02531__in), EC 1.1.1.21
   NAD+ + Lactaldehyde <-> H+ + Methylglyoxal + NADH  (inside)
   Genes: TGME49_281620 or TGME49_270100
   KEGG R02531

62. 2 Reduced ferredoxin + NADP+ + H+ <=> 2 Oxidized ferredoxin + NADPH (R01195__in), EC 1.18.1.2
   H+ + NADP+ + 2 Reduced ferredoxin <-> 2 Oxidized ferredoxin + NADPH  (inside)
   Genes: TGME49_298990 or TGME49_261030
   KEGG R01195

63. (3R)-3-Hydroxyacyl-CoA <=> cis-2,3-Dehydroacyl-CoA + H2O (R03224__in), EC 4.2.1.17
   (3R)-3-Hydroxyacyl-CoA <-> cis-2,3-Dehydroacyl-CoA + H2O  (inside)
   Genes: TGME49_317705 or TGME49_242390
   KEGG R03224

64. Tetrahydropteridine + NAD+ <=> Dihydropteridine + NADH + H+ (R07354__in), EC 1.5.1.34
   NAD+ + Tetrahydropteridine <-> H+ + NADH + Dihydropteridine  (inside)
   Genes: TGME49_285750
   KEGG R07354

65. Tetrahydropteridine + NADP+ <=> Dihydropteridine + NADPH + H+ (R07355__in), EC 1.5.1.34
   NADP+ + Tetrahydropteridine <-> H+ + NADPH + Dihydropteridine  (inside)
   Genes: TGME49_285750
   KEGG R07355

66. 1-Phosphatidyl-D-myo-inositol 4,5-bisphosphate + H2O <=> 1-Phosphatidyl-1D-myo-inositol 5-phosphate + Orthophosphate (R08981__in), EC 3.1.3.78
   H2O + 1-Phosphatidyl-D-myo-inositol 4,5-bisphosphate <-> Orthophosphate + 1-Phosphatidyl-1D-myo-inositol 5-phosphate  (inside)
   Genes: TGME49_274070
   KEGG R08981

67. ATP + 1-Phosphatidyl-D-myo-inositol <=> ADP + 1-Phosphatidyl-1D-myo-inositol 5-phosphate (R10951__in), EC 2.7.1.150
   ATP + 1-Phosphatidyl-D-myo-inositol <-> ADP + 1-Phosphatidyl-1D-myo-inositol 5-phosphate  (inside)
   Genes: TGME49_256960 or TGME49_256920
   KEGG R10951

68. S-Adenosyl-L-methionine + Protein-L-arginine <=> S-Adenosyl-L-homocysteine + Protein N(omega)-methyl-L-arginine (R11216__in), EC 2.1.1.319, 2.1.1.321, 2.1.1.320
   Protein-L-arginine + S-Adenosyl-L-methionine <-> Protein N(omega)-methyl-L-arginine + S-Adenosyl-L-homocysteine  (inside)
   Genes: PMRT3 or PRMT5 or PRMT4
   KEGG R11216

69. S-Adenosyl-L-methionine + Protein N(omega)-methyl-L-arginine <=> S-Adenosyl-L-homocysteine + Protein N(omega),N(omega)'-dimethyl-L-arginine (R11218__in), EC 2.1.1.320
   Protein N(omega)-methyl-L-arginine + S-Adenosyl-L-methionine <-> Protein N(omega),N(omega)'-dimethyl-L-arginine + S-Adenosyl-L-homocysteine  (inside)
   Genes: PRMT5
   KEGG R11218

70. S-Adenosyl-L-methionine + Protein N(omega)-methyl-L-arginine <=> S-Adenosyl-L-homocysteine + Protein N(omega),N(omega)-dimethyl-L-arginine (R11217__in), EC 2.1.1.319
   Protein N(omega)-methyl-L-arginine + S-Adenosyl-L-methionine <-> Protein N(omega),N(omega)-dimethyl-L-arginine + S-Adenosyl-L-homocysteine  (inside)
   Genes: PRMT4 or PMRT3
   KEGG R11217

71. 2 S-Adenosyl-L-methionine + Protein-L-arginine <=> 2 S-Adenosyl-L-homocysteine + Protein N(omega),N(omega)-dimethyl-L-arginine (R11219__in), EC 2.1.1.319
   Protein-L-arginine + 2 S-Adenosyl-L-methionine <-> Protein N(omega),N(omega)-dimethyl-L-arginine + 2 S-Adenosyl-L-homocysteine  (inside)
   Genes: PRMT4 or PMRT3
   KEGG R11219

72. 2 S-Adenosyl-L-methionine + Protein-L-arginine <=> 2 S-Adenosyl-L-homocysteine + Protein N(omega),N(omega)'-dimethyl-L-arginine (R11220__in), EC 2.1.1.320
   Protein-L-arginine + 2 S-Adenosyl-L-methionine <-> Protein N(omega),N(omega)'-dimethyl-L-arginine + 2 S-Adenosyl-L-homocysteine  (inside)
   Genes: PRMT5
   KEGG R11220

73. 4 S-Adenosyl-L-methionine + Peptide 2-(3-carboxy-3-aminopropyl)-L-histidine <=> 4 S-Adenosyl-L-homocysteine + Peptide diphthine methyl ester (R11165__in), EC 2.1.1.314
   4 S-Adenosyl-L-methionine + Peptide 2-(3-carboxy-3-aminopropyl)-L-histidine <-> 4 S-Adenosyl-L-homocysteine + Peptide diphthine methyl ester  (inside)
   Genes: TGME49_249920
   KEGG R11165

74. 2-Octaprenyl-6-hydroxyphenol + S-Adenosyl-L-methionine <=> 2-Octaprenyl-6-methoxyphenol + S-Adenosyl-L-homocysteine (R04988__in), EC 2.1.1.222
   2-Octaprenyl-6-hydroxyphenol + S-Adenosyl-L-methionine <-> 2-Octaprenyl-6-methoxyphenol + S-Adenosyl-L-homocysteine  (inside)
   Genes: TGME49_266850
   KEGG R04988

75. Globoside + N-Acetyl-D-galactosamine <=> N-Acetyl-D-galactosaminyl-N-Acetyl-D-galactosaminyl-1,3-D-galactosyl-1,4-D-galactosyl-1,4-D-glucosylceramide + H2O (R04183__in), EC 3.2.1.49
   N-Acetyl-D-galactosamine + Globoside <-> H2O + N-Acetyl-D-galactosaminyl-N-Acetyl-D-galactosaminyl-1,3-D-galactosyl-1,4-D-galactosyl-1,4-D-glucosylceramide  (inside)
   Genes: TGME49_309930
   KEGG R04183

76. Ubiquitin C-terminal thiolester + H2O <=> Ubiquitin + Thiol (R02418__in), EC 3.4.19.12
   Ubiquitin C-terminal thiolester + H2O <-> Thiol + Ubiquitin  (inside)
   Genes: TGME49_286800 or TGME49_213870 or TGME49_260510 or TGME49_289330 or TGME49_229650 or UCHL3 or TGME49_265530 or TGME49_311090 or USP4 or TGME49_247240 or TGME49_269160 or TGME49_277990
   KEGG R02418

77. sn-Glycero-3-phospho-1-inositol + H2O <=> Glycerol + Inositol 1-phosphate (R03331__in), EC 3.1.4.43
   H2O + sn-Glycero-3-phospho-1-inositol <-> Inositol 1-phosphate + Glycerol  (inside)
   Genes: TGME49_263270
   KEGG R03331

78. D-myo-Inositol 1,2-cyclic phosphate + H2O <=> Inositol 1-phosphate (R03333__in), EC 3.1.4.43
   H2O + D-myo-Inositol 1,2-cyclic phosphate <-> Inositol 1-phosphate  (inside)
   Genes: TGME49_263270
   KEGG R03333

79. 3-Ketolactose + H2O <=> 3-Keto-beta-D-galactose + beta-D-Glucose (R04783__in), EC 3.2.1.23
   H2O + 3-Ketolactose <-> 3-Keto-beta-D-galactose + beta-D-Glucose  (inside)
   Genes: TGME49_320588
   KEGG R04783

80. UDP-N-acetyl-alpha-D-glucosamine + [Protein]-L-serine <=> UDP + [Protein]-3-O-(N-acetyl-D-glucosaminyl)-L-serine (R09676__in), EC 2.4.1.255
   [Protein]-L-serine + UDP-N-acetyl-alpha-D-glucosamine <-> [Protein]-3-O-(N-acetyl-D-glucosaminyl)-L-serine + UDP  (inside)
   Genes: TGME49_273500
   KEGG R09676

81. UTP + alpha-D-Xylose 1-phosphate <=> Diphosphate + UDP-D-xylose (R01471__in), EC 2.7.7.64, 2.7.7.11
   UTP + alpha-D-Xylose 1-phosphate <-> Diphosphate + UDP-D-xylose  (inside)
   Genes: TGME49_218200
   KEGG R01471

82. 3alpha,7alpha-Dihydroxy-5beta-cholestan-26-al + NAD+ + H2O <=> 3alpha,7alpha-Dihydroxy-5beta-cholestanate + NADH + H+ (R04506__in), EC 1.2.1.3
   H2O + 3alpha,7alpha-Dihydroxy-5beta-cholestan-26-al + NAD+ <-> H+ + 3alpha,7alpha-Dihydroxy-5beta-cholestanate + NADH  (inside)
   Genes: TGME49_288450 or TGME49_264000
   KEGG R04506

83. O-Phospho-D-serine + H2O <=> D-Serine + Orthophosphate (R02853__in), EC 3.1.3.3
   H2O + O-Phospho-D-serine <-> D-Serine + Orthophosphate  (inside)
   Genes: TGME49_222900
   KEGG R02853

84. GDP-4-dehydro-6-deoxy-D-mannose <=> GDP-4-keto-6-L-deoxygalactose (R07059__in), EC 1.1.1.271
   GDP-4-dehydro-6-deoxy-D-mannose <-> GDP-4-keto-6-L-deoxygalactose  (inside)
   Genes: TGME49_286220
   KEGG R07059

85. GDP-4-keto-6-L-deoxygalactose + NADPH + H+ <=> GDP-L-fucose + NADP+ (R07060__in), EC 1.1.1.271
   H+ + GDP-4-keto-6-L-deoxygalactose + NADPH <-> GDP-L-fucose + NADP+  (inside)
   Genes: TGME49_286220
   KEGG R07060

86. S-Methyl-L-methionine + L-Homocysteine <=> 2 L-Methionine (R11063__in), EC 2.1.1.10
   S-Methyl-L-methionine + L-Homocysteine <-> 2 L-Methionine  (inside)
   Genes: TGME49_257750
   KEGG R11063

87. UDP-N-acetyl-alpha-D-glucosamine + [Protein]-L-threonine <=> UDP + [Protein]-3-O-(N-acetyl-D-glucosaminyl)-L-threonine (R09677__in), EC 2.4.1.255
   [Protein]-L-threonine + UDP-N-acetyl-alpha-D-glucosamine <-> [Protein]-3-O-(N-acetyl-D-glucosaminyl)-L-threonine + UDP  (inside)
   Genes: TGME49_273500
   KEGG R09677

88. Se-Adenosyl-L-selenohomocysteine + H2O <=> Adenosine + Selenohomocysteine (R04936__in), EC 3.3.1.1
   H2O + Se-Adenosyl-L-selenohomocysteine <-> Adenosine + Selenohomocysteine  (inside)
   Genes: TGME49_225050 or TGME49_326800
   KEGG R04936

89. L-Serine + Selenohomocysteine <=> L-Selenocystathionine + H2O (R04942__in), EC 4.2.1.22
   L-Serine + Selenohomocysteine <-> H2O + L-Selenocystathionine  (inside)
   Genes: TGME49_259180 or TGME49_325200
   KEGG R04942

90. UDP-N-acetyl-alpha-D-glucosamine + 1-Phosphatidyl-D-myo-inositol <=> UDP + N-Acetyl-D-glucosaminylphosphatidylinositol (R02654__in), EC 2.4.1.198
   UDP-N-acetyl-alpha-D-glucosamine + 1-Phosphatidyl-D-myo-inositol <-> N-Acetyl-D-glucosaminylphosphatidylinositol + UDP  (inside)
   Genes: TGME49_241860 or TGME49_280790 or TGME49_207980 or TGME49_299040
   KEGG R02654

91. 2-Dehydropantoate <=> 3-Methyl-2-oxobutanoic acid + Formaldehyde (R01216__in), EC 4.1.2.12, 2.1.2.11
   2-Dehydropantoate <-> Formaldehyde + 3-Methyl-2-oxobutanoic acid  (inside)
   Genes: TGME49_257050
   KEGG R01216

92. Methanol + Hydrogen peroxide <=> Formaldehyde + 2 H2O (R00602__in), EC 1.11.1.21, 1.11.1.7, 1.11.1.6
   Methanol + Hydrogen peroxide <-> 2 H2O + Formaldehyde  (inside)
   Genes: TGME49_232250
   KEGG R00602

93. 3-Phospho-D-erythronate <=> Phosphoenol-4-deoxy-3-tetrulosonate + H2O (R04206__in), EC 4.2.1.11
   3-Phospho-D-erythronate <-> H2O + Phosphoenol-4-deoxy-3-tetrulosonate  (inside)
   Genes: TGME49_268860 or TGME49_315860 or TGME49_268850
   KEGG R04206

94. Oxygen + 2 R'C(R)SH <=> R'C(R)S-S(R)CR' + Hydrogen peroxide (R00057__in), EC 1.8.3.2
   Oxygen + 2 R'C(R)SH <-> Hydrogen peroxide + R'C(R)S-S(R)CR'  (inside)
   Genes: TGME49_232815 or TGME49_288620 or TGME49_210787
   KEGG R00057

95. 4 ATP + 2 Phosphorylase b <=> 4 ADP + Phosphorylase a (R00076__in), EC 2.7.11.19
   2 Phosphorylase b + 4 ATP <-> Phosphorylase a + 4 ADP  (inside)
   Genes: TGME49_306480
   KEGG R00076

96. ATP + tau-Protein <=> ADP + O-Phospho-tau-protein (R03744__in), EC 2.7.11.26
   ATP + tau-Protein <-> ADP + O-Phospho-tau-protein  (inside)
   Genes: TGME49_266910
   KEGG R03744

97. Adenosine 3',5'-bisphosphate + H2O <=> AMP + Orthophosphate (R00188__in), EC 3.1.3.97, 3.1.3.7
   H2O + Adenosine 3',5'-bisphosphate <-> AMP + Orthophosphate  (inside)
   Genes: TGME49_223672
   KEGG R00188

98. Diphosphate + Microsomal-membrane protein <=> Orthophosphate + O-Phospho-microsomal-membrane protein (R04312__in), EC 2.7.99.1
   Diphosphate + Microsomal-membrane protein <-> O-Phospho-microsomal-membrane protein + Orthophosphate  (inside)
   Genes: TGME49_253330
   KEGG R04312

99. Dihydrolipoamide + NAD+ <=> Lipoamide + NADH + H+ (R01698__in), EC 1.8.1.4
   NAD+ + Dihydrolipoamide <-> Lipoamide + H+ + NADH  (inside)
   Genes: PDHE3I or PDHE3II
   KEGG R01698

100. 5'-Phosphopolynucleotide + H2O <=> Polynucleotide + Orthophosphate (R02249__in), EC 3.1.3.33
   H2O + 5'-Phosphopolynucleotide <-> Polynucleotide + Orthophosphate  (inside)
   Genes: TGME49_224650
   KEGG R02249

101. 3'-Phosphopolynucleotide + H2O <=> Polynucleotide + Orthophosphate (R02248__in), EC 3.1.3.32
   H2O + 3'-Phosphopolynucleotide <-> Polynucleotide + Orthophosphate  (inside)
   Genes: TGME49_208320
   KEGG R02248

102. Octanoyl-[acp] + [Lipoyl-carrier protein]-L-lysine <=> [Protein]-N6-(octanoyl)-L-lysine + Acyl-carrier protein (R07766__in), EC 2.3.1.181
   Octanoyl-[acp] + [Lipoyl-carrier protein]-L-lysine <-> Acyl-carrier protein + [Protein]-N6-(octanoyl)-L-lysine  (inside)
   Genes: TGME49_315640
   KEGG R07766

103. Acyl-[acyl-carrier protein] + sn-Glycerol 3-phosphate <=> 1-Acyl-sn-glycerol 3-phosphate + Acyl-carrier protein (R09380__in), EC 2.3.1.15
   sn-Glycerol 3-phosphate + Acyl-[acyl-carrier protein] <-> Acyl-carrier protein + 1-Acyl-sn-glycerol 3-phosphate  (inside)
   Genes: TGME49_270910 or TGME49_256980
   KEGG R09380

104. Acyl-[acyl-carrier protein] + 1-Acyl-sn-glycerol 3-phosphate <=> Acyl-carrier protein + Phosphatidate (R09381__in), EC 2.3.1.51
   1-Acyl-sn-glycerol 3-phosphate + Acyl-[acyl-carrier protein] <-> Acyl-carrier protein + Phosphatidate  (inside)
   Genes: TGME49_297640 or TGME49_240860
   KEGG R09381